Histidine metabolism in Staphylococcus aureus subsp aureus str JKD6008
Subsystem of AGORA2 Staphylococcus aureus subsp aureus str JKD6008, a genome-scale metabolic model of Staphylococcus aureus subsp aureus str JKD6008, version 2.01. It holds 17 reactions and 16 genes.

reaction | equation | compartment | EC | gene rule | PMID
ATP phosphoribosyltransferase | ATP + 5-Phospho-alpha-D-ribose 1-diphosphate => Diphosphate + 1-(5-Phosphoribosyl)-ATP | cytosol | 2.4.2.17 | 546342.4.2885_2.peg | -
phosphoribosyl-ATP pyrophosphatase | H2O + 1-(5-Phosphoribosyl)-ATP => H+ + Diphosphate + 1-(5-Phosphoribosyl)-AMP | cytosol | 3.6.1.31 | 546342.4.2877_5_4.peg | -
phosphoribosyl-AMP cyclohydrolase | H2O + 1-(5-Phosphoribosyl)-AMP => 1-(5-Phosphoribosyl)-5-[(5-phosphoribosylamino)methylideneamino]imidazole-4-carboxamide | cytosol | 3.5.4.19 | 546342.4.2877_5_4.peg | -
1-(5-phosphoribosyl)-5-[(5-phosphoribosylamino)methylideneamino)imidazole-4-carboxamide isomerase | 1-(5-Phosphoribosyl)-5-[(5-phosphoribosylamino)methylideneamino]imidazole-4-carboxamide <=> 5-[(5-phospho-1-deoxyribulos-1-ylamino)methylideneamino]-1-(5-phosphoribosyl)imidazole-4-carboxamide | cytosol | 5.3.1.16 | 546342.4.2879_6.peg | -
Imidazole-glycerol-3-phosphate synthase | L-glutamine + 5-[(5-phospho-1-deoxyribulos-1-ylamino)methylideneamino]-1-(5-phosphoribosyl)imidazole-4-carboxamide => 5-Amino-1-(5-Phospho-D-ribosyl)imidazole-4-carboxamide + D-erythro-1-(Imidazol-4-yl)glycerol 3-phosphate + L-glutamate + H+ | cytosol | 2.4.2.- | 546342.4.2880_7.peg | -
imidazoleglycerol-phosphate dehydratase | D-erythro-1-(Imidazol-4-yl)glycerol 3-phosphate => H2O + 3-(Imidazol-4-yl)-2-oxopropyl phosphate | cytosol | 4.2.1.19 | 546342.4.2881_8.peg | -
Histidinol-phosphate aminotransferase (EC 2.6.1.9) | 2-Oxoglutarate + L-Histidinol phosphate <=> L-glutamate + 3-(Imidazol-4-yl)-2-oxopropyl phosphate | cytosol | 2.6.1.9 | SAA6008_RS03895 and SAA6008_RS14940 | -
histidinol-phosphatase | H2O + L-Histidinol phosphate => L-Histidinol + phosphate | cytosol | 3.1.3.15 | - | -
histidinol dehydrogenase | H2O + L-Histidinol + 2 NAD+ => 3 H+ + L-histidine + 2 NADH | cytosol | 1.1.1.23 | 546342.4.2883_15.peg | -
Histidase | L-histidine => Ammonium + Urocanate | cytosol | 4.3.1.3 | SAA6008_RS00040 | -
Urocanase | H2O + Urocanate => 4-Imidazolone-5-propanoate | cytosol | 4.2.1.49 | SAA6008_RS12930 | -
Imidazolonepropionase | 4-Imidazolone-5-propanoate + H2O => N-Formimidoyl-L-glutamate + H+ | cytosol | 3.5.2.7 | SAA6008_RS12925 | -
formimidoylglutamase | N-Formimidoyl-L-glutamate + H2O + H+ => Formamide + L-glutamate | cytosol | 3.5.3.8 | SAA6008_RS12945 | -
L-histidinol:NAD+ oxidoreductase | L-Histidinol + NAD+ <=> H+ + L-Histidinal + NADH | cytosol | - | SAA6008_RS14945 | -
L-histidinal:NAD+ oxidoreductase | H2O + L-Histidinal + NAD+ => 2 H+ + L-histidine + NADH | cytosol | - | SAA6008_RS14945 | -
Imidazole Acetaldeyde Dehydrogenase | H2O + imidazole-4-acetaldehyde + NAD+ => 2 H+ + imidazol-4-ylacetate + NADH | cytosol | 1.2.1.3 | SAA6008_RS10495 or SAA6008_RS11660 | -
iad[c] amidohydrolase | H2O + Indole-3-acetamide => indole-3-acetate + Ammonium | cytosol | 3.5.1.4 | SAA6008_RS11155 | -

Genes: 546342.4.2885_2.peg, SAA6008_RS12945, SAA6008_RS00040, 546342.4.2883_15.peg, SAA6008_RS14945, SAA6008_RS03895, SAA6008_RS14940, 546342.4.2880_7.peg, 546342.4.2881_8.peg, SAA6008_RS10495, SAA6008_RS11660, SAA6008_RS11155, SAA6008_RS12925, 546342.4.2877_5_4.peg, 546342.4.2879_6.peg, SAA6008_RS12930